Escherichia_8 (cgj-tang/MAMBO_MCMC_run): Glycerolipid metabolism
Organism: Escherichia coli O157:H7 str. EC4024
3 reactions and 8 genes.
The model file names no subsystems; reactions are grouped by the subsystem or pathway that their identifiers have in BiGG, VMH, KEGG or MetaCyc, so a group may be only a fragment of its pathway.

- NAD + Glycerol ⇌ NADH + H+ + Glycerone in the cytosol_0. glycerol NAD 2 oxidoreductase (EC 1.1.1.6), encoded by ((fig|444454.5.peg.5126) or (fig|444454.5.peg.3983)) or ((fig|444454.5.peg.5126) or (fig|444454.5.peg.3983)).
- ATP + Glycerol ⇌ ADP + H+ + Glycerol-3-phosphate in the cytosol_0. ATP:glycerol 3-phosphotransferase (EC 2.7.1.30), encoded by fig|444454.5.peg.3956.
- NAD + Glycerol ⇌ NADH + H+ + D-Glyceraldehyde in the cytosol_0. Glycerol:NAD+ oxidoreductase (EC 1.1.1.-, 1.1.1.1, 1.1.1.21), encoded by (fig|444454.5.peg.4841) or (fig|444454.5.peg.990) or (fig|444454.5.peg.4334) or (fig|444454.5.peg.6208) or (fig|444454.5.peg.3563).

Genes: fig|444454.5.peg.5126, fig|444454.5.peg.3983, fig|444454.5.peg.3956, fig|444454.5.peg.4841, fig|444454.5.peg.990, fig|444454.5.peg.4334, fig|444454.5.peg.6208, fig|444454.5.peg.3563